One subsystem of Path2Models BMID000000141595, a genome-scale metabolic model of Nitratifractor salsuginis (strain DSM 16511 / JCM 12458 / E9I37-1): 2 reactions and 3 genes.
The model assigns no subsystems; reactions are grouped by the KEGG pathway of their KEGG reaction, so a group may be only a fragment of its pathway. Arrows are two-way because the pipeline did not curate directions.

1. phosphoenolpyruvate 2,3-phosphonomutase, EC 5.4.2.9
   H(+) + phosphoenolpyruvate <=> 3-phosphonatopyruvate  (intracellular)
   Genes: Nitsa_1412 or MetaCyc_GHWN_1443_MONOMER
   KEGG R00661

2. Phosphonoacetate phosphonohydrolase, EC 3.11.1.2
   H2O + hydrogen phosphonatoacetate(2-) <=> H(+) + acetate + phosphate  (intracellular)
   Genes: Nitsa_1388
   KEGG R00318

Genes: Nitsa_1412, MetaCyc_GHWN_1443_MONOMER, Nitsa_1388

Subsystem: Phosphonate and phosphinate metabolism